Terpenoid backbone biosynthesis in Gardnerella vaginalis (strain ATCC 14019 / 317)
Subsystem of Path2Models BMID000000141481, a genome-scale metabolic model of Gardnerella vaginalis (strain ATCC 14019 / 317). It holds 13 reactions and 13 genes.
The model assigns no subsystems; reactions are grouped by the KEGG pathway of their KEGG reaction, so a group may be only a fragment of its pathway. Arrows are two-way because the pipeline did not curate directions.

1. acetyl-CoA:acetoacetyl-CoA C-acetyltransferase (thioester-hydrolysing, carboxymethyl-forming), EC 2.3.3.10, 4.1.3.5
   H(+) + CoA + (3S)-3-hydroxy-3-methylglutaryl-CoA(5-) <-> acetoacetyl-CoA(4-) + H2O + acetyl-CoA(4-)  (intracellular)
   Genes: HMPREF0421_21109

2. Acetyl-CoA:acetyl-CoA C-acetyltransferase, EC 2.3.1.16, 2.3.1.9
   CoA + acetoacetyl-CoA(4-) <-> 2 acetyl-CoA(4-)  (intracellular)
   Genes: HMPREF0421_21107

3. (R)-Mevalonate:NAD+ oxidoreductase (CoA-acetylating), EC 1.1.1.88
   2 H(+) + 2 NADH(2-) + (3S)-3-hydroxy-3-methylglutaryl-CoA(5-) <-> CoA + (R)-mevalonate + 2 NAD(+)  (intracellular)
   Genes: HMPREF0421_21108 or MetaCyc_GI3V_1147_MONOMER

4. ATP:(R)-mevalonate 5-phosphotransferase, EC 2.7.1.36
   H(+) + (R)-5-phosphonatomevalonate(3-) + ADP <-> ATP + (R)-mevalonate  (intracellular)
   Genes: HMPREF0421_21153 or MetaCyc_GI3V_1193_MONOMER

5. (R)-Mevalonate:NADP+ oxidoreductase (CoA acylating), EC 1.1.1.34
   2 H(+) + (3S)-3-hydroxy-3-methylglutaryl-CoA(5-) + 2 NADPH <-> CoA + (R)-mevalonate + 2 NADP(+)  (intracellular)
   Genes: HMPREF0421_21108 or MetaCyc_GI3V_1147_MONOMER

6. Isopentenyl-diphosphate delta3-delta2-isomerase, EC 5.3.3.2
   Dimethylallyl diphosphate <-> Isopentenyl diphosphate  (intracellular)
   Genes: HMPREF0421_21151 or MetaCyc_GI3V_1191_MONOMER

7. ATP:(R)-5-diphosphomevalonate carboxy-lyase (adding ATP; isopentenyl-diphosphate-forming), EC 4.1.1.33
   H(+) + CO(2) + ADP + Isopentenyl diphosphate + phosphate <-> ATP + (R)-Mevalonate-5-diphosphate  (intracellular)
   Genes: HMPREF0421_21152 or MetaCyc_GI3V_1192_MONOMER

8. ATP:(R)-5-phosphomevalonate phosphotransferase, EC 2.7.4.2
   (R)-Mevalonate-5-diphosphate + ADP <-> H(+) + ATP + (R)-5-phosphonatomevalonate(3-)  (intracellular)
   Genes: MetaCyc_GI3V_1191_MONOMER

9. GPPSYN-RXN, EC 2.5.1.1, 2.5.1.10, 2.5.1.29
   Dimethylallyl diphosphate + Isopentenyl diphosphate <-> Geranyl diphosphate + diphosphate(3-)  (intracellular)
   Genes: HMPREF0421_20604

10. Geranyl-diphosphate:isopentenyl-diphosphate geranyltrans-transferase, EC 2.5.1.1, 2.5.1.10, 2.5.1.29
   Geranyl diphosphate + Isopentenyl diphosphate <-> diphosphate(3-) + Farnesyl diphosphate  (intracellular)
   Genes: HMPREF0421_20604

11. (2E,6E)-farnesyl-diphosphate:isopentenyl-diphosphate cistransferase (adding 8 isopentenyl units), EC 2.5.1.31
   Farnesyl diphosphate + 8 Isopentenyl diphosphate <-> 8 diphosphate(3-) + Undecaprenyl diphosphate  (intracellular)
   Genes: HMPREF0421_20508 or MetaCyc_GI3V_528_MONOMER

12. trans,trans-Farnesyl-diphosphate:isopentenyl-diphosphate farnesyltranstransferase, EC 2.5.1.29
   Farnesyl diphosphate + Isopentenyl diphosphate <-> diphosphate(3-) + Geranylgeranyl diphosphate  (intracellular)
   Genes: HMPREF0421_20604

13. 1-Deoxy-D-xylulose-5-phosphate pyruvate-lyase (carboxylating), EC 2.2.1.7
   H(+) + pyruvate + D-glyceraldehyde 3-phosphate <-> CO(2) + 1-deoxy-D-xylulose 5-phosphate(2-)  (intracellular)